bile acids deconjugation in an organism or community that the file does not name
Subsystem of bin_011 (David-Lee86/min-com-choc), a genome-scale metabolic model of an organism or community that the file does not name. It holds 5 reactions and 3 genes.

1. chenodeoxycholoyltaurine amidohydrolase
   taurochenodeoxycholate + H2O -> chenodeoxycholate + taurine  (cytosol)

2. Taurocholate amidohydrolase
   taurocholate + H2O -> cholate + taurine  (cytosol)

3. RXN-21345
   tauroursodeoxycholate + H2O -> ursodeoxycholate + taurine  (cytosol)

4. RXN-17388
   glycochenodeoxycholate + H2O -> chenodeoxycholate + glycine  (cytosol)
   Genes: (bin_011_contig6_166617_167204_-) or (bin_011_contig22_89140_90066_+) or (bin_011_contig6_166231_166506_-)

5. Glycocholate amidohydrolase
   glycocholate + H2O -> cholate + glycine  (cytosol)
   Genes: (bin_011_contig6_166617_167204_-) or (bin_011_contig22_89140_90066_+) or (bin_011_contig6_166231_166506_-)